Acetyl-CoA fermentation to Butyrate in Bacillus anthracis str. Ames
Subsystem of Bacillus_anthracis_str._Ames_SEED_model (yw595/SEED), a genome-scale metabolic model of Bacillus anthracis str. Ames. It holds 6 reactions and 10 genes.

1. (S)-3-Hydroxybutanoyl-CoA:NAD+ oxidoreductase (rxn01451), EC 1.1.1.35
   NAD + (S)-3-Hydroxybutyryl-CoA <-> NADH + H+ + Acetoacetyl-CoA  (cytosol)
   Genes: peg.5172

2. (R)-3-Hydroxybutanoyl-CoA:NADP+ oxidoreductase (rxn01453), EC 1.1.1.36
   NADP + (R)-3-Hydroxybutanoyl-CoA <-> NADPH + H+ + Acetoacetyl-CoA  (cytosol)
   Genes: peg.1223

3. Butanoyl-CoA:(acceptor) 2,3-oxidoreductase (rxn00868), EC 1.3.1.44
   NADH + H+ + Crotonyl-CoA -> NAD + Butyryl-CoA  (cytosol)
   Genes: (peg.2162) or (peg.2859) or (peg.5170 and peg.5171)

4. Butanoyl-CoA:acetate CoA-transferase (rxn00875), EC 2.8.3.8
   Acetate + Butyryl-CoA <-> Acetyl-CoA + Butyrate  (cytosol)
   Genes: peg.2108 and peg.2109

5. ATP:butyrate 1-phosphotransferase (rxn01236), EC 2.7.2.7
   ATP + H+ + Butyrate <-> ADP + Butanoylphosphate  (cytosol)
   Genes: peg.4044

6. Butanoyl-CoA:orthophosphate butanoyltransferase (rxn00871), EC 2.3.1.19
   Phosphate + H+ + Butyryl-CoA <-> CoA + Butanoylphosphate  (cytosol)
   Genes: peg.4046